Biosynthesis of unsaturated fatty acids in Pseudomonas stutzeri CCUG 29243
Subsystem of Path2Models BMID000000142115, a genome-scale metabolic model of Pseudomonas stutzeri CCUG 29243. It holds 10 reactions and 13 genes.
The model assigns no subsystems; reactions are grouped by the KEGG pathway of their KEGG reaction, so a group may be only a fragment of its pathway. Arrows are two-way because the pipeline did not curate directions.

- H(+) + NADH(2-) + (2E)-Octadecenoyl-[acp] <=> Octadecanoyl-[acyl-carrier protein] + NAD(+) in the intracellular. R07765 (EC 1.3.1.93), encoded by A458_09475.
- H2O + (2E)-Octadecenoyl-[acp] <=> 3-Hydroxyoctadecanoyl-[acp] in the intracellular. R07764 (EC 4.2.1.134), encoded by A458_08310.
- H(+) + 3-Oxostearoyl-[acp] + NADPH <=> 3-Hydroxyoctadecanoyl-[acp] + NADP(+) in the intracellular. R07763 (EC 1.1.1.100), encoded by A458_04925 or A458_10800 or A458_13865.
- H(+) + 3-oxooctadecanoyl-CoA(4-) + NADPH <=> 3-hydroxyoctadecanoyl-CoA(4-) + NADP(+) in the intracellular. R07759 (EC 1.1.1.-, 1.1.1.211, 1.1.1.330), encoded by A458_04925 or A458_10800 or A458_13865.
- CO(2) + 3-Oxostearoyl-[acp] + holo-[acyl-carrier protein] <=> carboxyacetyl-[acyl-carrier protein] + palmitoyl-[acyl-carrier protein] in the intracellular. R07762 (EC 2.3.1.179, 2.3.1.199, 2.3.1.41), encoded by A458_13855 or A458_11380.
- H2O + (2E,6Z,9Z,12Z,15Z,18Z)-Tetracosahexa-2,6,9,12,15,18-enoyl-CoA <=> (6Z,9Z,12Z,15Z,18Z)-3-Hydroxytetracosapenta-6,9,12,15,18-enoyl-CoA in the intracellular. R07951 (EC 4.2.1.-), encoded by A458_12155.
- H2O + palmitoyl-CoA <=> H(+) + palmitate + CoA in the intracellular. Palmitoyl-CoA hydrolase (EC 3.1.2.2, 3.1.2.22), encoded by A458_01155 or A458_17385 or A458_10705 or A458_15495 or A458_15500.
- H2O + stearoyl-CoA(4-) <=> H(+) + CoA + stearate in the intracellular. Stearoyl-CoA hydrolase (EC 3.1.2.2, 3.1.2.20), encoded by A458_17385 or A458_10705.
- H2O + oleoyl-CoA(4-) <=> H(+) + CoA + oleate in the intracellular. Oleoyl-CoA hydrolase (EC 3.1.2.-, 3.1.2.2, 3.1.2.20), encoded by A458_17385 or A458_10705.
- H2O + (2E,6Z,9Z,12Z,15Z,18Z,21Z)-Tetracosahepta-2,6,9,12,15,18,21-enoyl- CoA <=> (6Z,9Z,12Z,15Z,18Z,21Z)-3-Hydroxytetracosahexa-6,9,12,15,18,21- enoyl-CoA in the intracellular. R07935 (EC 4.2.1.-, 4.2.1.74), encoded by A458_12155.

Genes: A458_09475, A458_08310, A458_13855, A458_11380, A458_04925, A458_10800, A458_13865, A458_12155, A458_01155, A458_17385, A458_10705, A458_15495, A458_15500